One subsystem of pro_ana (SBRG/MetPath), a genome-scale metabolic model of Escherichia coli str. K-12 substr. MG1655: 46 reactions and 24 genes.

reaction | equation | compartment | EC | gene rule | PMID
1,4-alpha-D-glucan transport via diffusion (extracellular to periplasm) irreversible | 1,4-alpha-D-glucan [extracellular space] => 1,4-alpha-D-glucan [periplasm] | several | 2.4.1.161 | lamB | -
N-acetylneuraminate transport via diffusion (extracellular to periplasm) | N-Acetylneuraminate [extracellular space] <=> N-Acetylneuraminate [periplasm] | several | - | nanC or ompF or ompC | -
Adenosine transport via diffusion (extracellular to periplasm) | Adenosine [extracellular space] <=> Adenosine [periplasm] | several | - | tsx | -
Adenosylcobalimin transport via ton system (extermal) | Adenosylcobalamin [extracellular space] + H+ [periplasm] => H+ [cytosol] + Adenosylcobalamin [periplasm] | several | - | btuB and (tonB and exbD and exbB) | -
Aerobactin secretion (to extracellular) | Aerobactin minus Fe3 [periplasm] + H+ [periplasm] => H+ [cytosol] + Aerobactin minus Fe3 [extracellular space] | several | - | - | -
Aerobactin transport via ton system (extracellular) | Aerobactin [extracellular space] + H+ [periplasm] => H+ [cytosol] + Aerobactin [periplasm] | several | - | - | -
Cobinamide transport via ton system (extermal) | Cobinamide [extracellular space] + H+ [periplasm] => H+ [cytosol] + Cobinamide [periplasm] | several | - | btuB and (tonB and exbD and exbB) | -
Cob(1)alamin transport via ton system (extermal) | Cob(I)alamin [extracellular space] + H+ [periplasm] => H+ [cytosol] + Cob(I)alamin [periplasm] | several | - | btuB and (tonB and exbD and exbB) | -
Chloramphenicol transport via TolC system | Chloramphenicol [periplasm] + H+ [periplasm] => H+ [cytosol] + Chloramphenicol [extracellular space] | several | - | (acrA and acrB and tolC) or (acrA and acrD and tolC) | -
Coprogen transport via ton system (extracellular) | Coprogen [extracellular space] + H+ [periplasm] => H+ [cytosol] + Coprogen [periplasm] | several | - | fhuE and (tonB and exbD and exbB) | -
Copper transport out via proton antiport | Cu+ [cytosol] + H+ [extracellular space] => H+ [cytosol] + Cu+ [extracellular space] | several | - | cusC and cusF and cusB and cusA | -
Deoxyadenosine transport via diffusion (extracellular to periplasm) | Deoxyadenosine [extracellular space] <=> Deoxyadenosine [periplasm] | several | - | tsx | -
Deoxycytidine transport via diffusion (extracellular to periplasm) | Deoxycytidine [extracellular space] <=> Deoxycytidine [periplasm] | several | - | tsx | -
Fatty acid (dodecanoate) transport via facilitated irreversible diffusion (extracellular to periplasm) | Dodecanoate (n-C12:0) [extracellular space] => Dodecanoate (n-C12:0) [periplasm] | several | - | fadL | -
Doxorubicin transport via TolC system | Doxorubicin [periplasm] + H+ [periplasm] => H+ [cytosol] + Doxorubicin [extracellular space] | several | - | (acrA and acrB and tolC) or (acrA and acrD and tolC) | -
Deoxyuridine transport via diffusion (extracellular to periplasm) | Deoxyuridine [extracellular space] <=> Deoxyuridine [periplasm] | several | - | tsx | -
Ferric-dicitrate transport via ton system (extracellular) | Fe(III)dicitrate [extracellular space] + H+ [periplasm] => H+ [cytosol] + Fe(III)dicitrate [periplasm] | several | - | fecA and (tonB and exbD and exbB) | -
Ferric 2,3-dihydroxybenzoylserine transport via ton system (extracellular) | Ferric 2,3-dihydroxybenzoylserine [extracellular space] + H+ [periplasm] => H+ [cytosol] + Ferric 2,3-dihydroxybenzoylserine [periplasm] | several | - | (fiu and (tonB and exbD and exbB)) or (cirA and (tonB and exbD and exbB)) | -
Fe(III)hydroxamine transport via ton system (extracellular) | Fe(III)hydroxamate [extracellular space] + H+ [periplasm] => H+ [cytosol] + Fe(III)hydroxamate [periplasm] | several | - | fhuA and (tonB and exbD and exbB) | -
Ferrichrome transport via ton system (extracellular) | Ferrichrome [extracellular space] + H+ [periplasm] => H+ [cytosol] + Ferrichrome [periplasm] | several | - | fhuA and (tonB and exbD and exbB) | -
Fe-enterobactin transport via ton system (extracellular) | Fe-enterobactin [extracellular space] + H+ [periplasm] => H+ [cytosol] + Fe-enterobactin [periplasm] | several | - | fepA and (tonB and exbD and exbB) | -
Ferroxamine transport via ton system (extracellular) | Ferroxamine [extracellular space] + H+ [periplasm] => H+ [cytosol] + Ferroxamine [periplasm] | several | - | fhuA and (tonB and exbD and exbB) | -
Fusidic acid transport via TolC system | Fusidic acid [periplasm] + H+ [periplasm] => H+ [cytosol] + Fusidic acid [extracellular space] | several | - | (acrA and acrB and tolC) or (acrA and acrD and tolC) | -
Glucose transport via diffusion (extracellular to periplasm) | D-Glucose [extracellular space] => D-Glucose [periplasm] | several | - | lamB | -
Guanine transport via diffusion (extracellular to periplasm) | Guanine [extracellular space] <=> Guanine [periplasm] | several | - | tsx | -
Hexadecanoate transport via facilitated irreversible diffusion (extracellular to periplasm) | Hexadecanoate (n-C16:0) [extracellular space] => Hexadecanoate (n-C16:0) [periplasm] | several | - | fadL | -
Hexadecenoate transport via facilitated irreversible diffusion (extracellular to periplasm) | Hexadecenoate (n-C16:1) [extracellular space] => Hexadecenoate (n-C16:1) [periplasm] | several | - | fadL | -
Inosine transport via diffusion (extracellular to periplasm) | Inosine [extracellular space] <=> Inosine [periplasm] | several | - | tsx | -
Maltohexaose transport via diffusion (extracellular to periplasm) irreversible | Maltohexaose [extracellular space] => Maltohexaose [periplasm] | several | - | lamB | -
MaltopentaoseMaltotriose transport via diffusion (extracellular to periplasm) irreversible | Maltopentaose [extracellular space] => Maltopentaose [periplasm] | several | - | lamB | -
Maltotriose transport via diffusion (extracellular to periplasm) irreversible | Maltotriose [extracellular space] => Maltotriose [periplasm] | several | - | lamB | -
MaltotetraoseMaltotriose transport via diffusion (extracellular to periplasm) irreversible | Maltotetraose [extracellular space] => Maltotetraose [periplasm] | several | - | lamB | -
MaltoseMaltotriose transport via diffusion (extracellular to periplasm) irreversible | Maltose [extracellular space] => Maltose [periplasm] | several | - | lamB | -
Minocycline transport via TolC system | H+ [periplasm] + Minocycline [periplasm] => H+ [cytosol] + Minocycline [extracellular space] | several | - | (acrA and acrB and tolC) or (acrA and acrD and tolC) | -
Myo-inositol phosphate transport via diffusion (extracellular to periplasm) | Myo-Inositol hexakisphosphate [extracellular space] => Myo-Inositol hexakisphosphate [periplasm] | several | - | - | -
Octadecanoate transport via facilitated irreversible diffusion (extracellular to periplasm) | Octadecanoate (n-C18:0) [extracellular space] => Octadecanoate (n-C18:0) [periplasm] | several | - | fadL | -
Octadecenoate (n-C18:1) transport via facilitated irreversible diffusion (extracellular to periplasm) | Octadecenoate (n-C18:1) [extracellular space] => Octadecenoate (n-C18:1) [periplasm] | several | - | fadL | -
Protoheme transport irreversible out via diffusion (periplasm to extracellular) | Protoheme [periplasm] => Protoheme [extracellular space] | several | - | - | -
Tetradecanoate transport via facilitated irreversible diffusion (extracellular to periplasm) | Tetradecanoate (n-C14:0) [extracellular space] => Tetradecanoate (n-C14:0) [periplasm] | several | - | fadL | -
Tetradecenoate transport via facilitated irreversible diffusion (extracellular to periplasm) | Tetradecenoate (n-C14:1) [extracellular space] => Tetradecenoate (n-C14:1) [periplasm] | several | - | fadL | -
Tetracycline transport via TolC system | H+ [periplasm] + Tetracycline [periplasm] => H+ [cytosol] + Tetracycline [extracellular space] | several | - | (acrA and acrB and tolC) or (acrA and acrD and tolC) | -
Uridine transport via diffusion (extracellular to periplasm) | Uridine [extracellular space] <=> Uridine [periplasm] | several | - | tsx | -
Novobiocin transport via diffusion (extracellular to periplasm) | Novobiocin [extracellular space] <=> Novobiocin [periplasm] | several | - | none (spontaneous) | -
Novobiocin transport via TolC system | H+ [periplasm] + Novobiocin [periplasm] => H+ [cytosol] + Novobiocin [extracellular space] | several | - | (acrA and acrB and tolC) or (acrA and acrD and tolC) | -
Rifampin transport via diffusion (extracellular to periplasm) | Rifampin [extracellular space] <=> Rifampin [periplasm] | several | - | none (spontaneous) | -
Rifampin transport via TolC system | H+ [periplasm] + Rifampin [periplasm] => H+ [cytosol] + Rifampin [extracellular space] | several | - | (acrA and acrB and tolC) or (acrA and acrD and tolC) | -

Genes: lamB, nanC, ompF, ompC, tsx, btuB, tonB, exbD, exbB, acrA, acrB, tolC, acrD, fhuE, cusC, cusF, cusB, cusA, fadL, fecA, fiu, cirA, fhuA, fepA

Subsystem: Transport, Outer Membrane